One subsystem of recon (ImNotaGit/MTA), a genome-scale metabolic model of Homo sapiens: 511 reactions and 194 genes (part 1 of 3).

- Ornithine [extracellular space] → Ornithine [cytosol]. ornithine transport via diffusion (extracellular to cytosol), encoded by (SLC7A1) or (SLC7A3) or (SLC7A2).
- ATP [cytosol] + H2O [cytosol] + Phylloquinone [extracellular space] → ADP [cytosol] + H+ [cytosol] + Phylloquinone [cytosol] + Phosphate [cytosol]. Phylloquinone transport, no gene assigned.
- pentadecanoate [extracellular space] ⇌ pentadecanoate [cytosol]. fatty acid transport via diffusion, no gene assigned.
- D-Tagatose [extracellular space] → D-Tagatose [cytosol]. D-tagatose uptake via diffusion, no gene assigned.
- GQ1b (homo sapiens) [cytosol] ⇌ GQ1b (homo sapiens) [extracellular space]. gq1b hs transport, no gene assigned.
- paclitaxel [extracellular space] ⇌ paclitaxel [cytosol]. xenobiotic transport, no gene assigned.
- Maltose [extracellular space] ⇌ Maltose [cytosol]. maltose transport (uniport), encoded by SLC2A3.
- Adenine [extracellular space] ⇌ Adenine [cytosol]. adenine reversible transport, cytosol, encoded by SLC29A2.
- ATP [cytosol] + Biotin [extracellular space] + H2O [cytosol] + 2 Sodium [extracellular space] → ADP [cytosol] + Biotin [cytosol] + H+ [cytosol] + 2 Sodium [cytosol] + Phosphate [cytosol]. Biotin transport via sodium symport, encoded by SLC5A6.
- Biotin [extracellular space] + H+ [extracellular space] ⇌ Biotin [cytosol] + H+ [cytosol]. Biotin reversible transport via proton symport, encoded by SLC16A1.
- 8,9 epxoy aflatoxin B1 [extracellular space] ⇌ 8,9 epxoy aflatoxin B1 [cytosol]. xenobiotic transport, no gene assigned.
- L-Thyroxine [extracellular space] ⇌ L-Thyroxine [cytosol]. T4 transport via facilitated diffusion, encoded by SLC16A2.
- Bicarbonate [cytosol] + L-Thyroxine [extracellular space] ⇌ Bicarbonate [extracellular space] + L-Thyroxine [cytosol]. T4 transport via bicarbonate countertransport, encoded by (SLCO1C1) or (SLCO1A2) or (SLCO4A1) or (SLCO1B1).
- glycocholate [extracellular space] + Bicarbonate [cytosol] ⇌ glycocholate [cytosol] + Bicarbonate [extracellular space]. glycocholate transport via bicarbonate countertransport, encoded by (SLCO1A2) or (SLCO1B3) or (SLCO1B1).
- glycocholate [extracellular space] ⇌ glycocholate [cytosol]. bile acid intracellular transport, no gene assigned.
- ATP [cytosol] + glycocholate [cytosol] + H2O [cytosol] → ADP [cytosol] + glycocholate [extracellular space] + H+ [cytosol] + Phosphate [cytosol]. ABC bile acid transporter, encoded by (ABCC3) or (ABCB11) or (ABCC3) or (ABCC3).
- glycocholate [extracellular space] + 2 Sodium [extracellular space] → glycocholate [cytosol] + 2 Sodium [cytosol]. glycocholate transport via sodium cotransport, encoded by (SLC10A1) or (SLC10A2).
- Bicarbonate [cytosol] + Prostaglandin E1 [extracellular space] ⇌ Bicarbonate [extracellular space] + Prostaglandin E1 [cytosol]. prostaglandin transport via bicarbonate countertransport, encoded by SLCO2A1.
- Bicarbonate [cytosol] + Triiodothyronine [extracellular space] ⇌ Bicarbonate [extracellular space] + Triiodothyronine [cytosol]. T3 transport via bicarbonate countertransport, encoded by (SLCO1B3) or (SLCO4A1) or (SLCO1B1) or (SLCO1A2) or (SLCO1C1).
- Bilirubin monoglucuronide [extracellular space] + Bicarbonate [cytosol] ⇌ Bilirubin monoglucuronide [cytosol] + Bicarbonate [extracellular space]. bilirubin monoglucuronide transport via bicarbonate countertransport, encoded by (SLCO1B1) or (SLCO1B3).
- ATP [cytosol] + Bilirubin monoglucuronide [cytosol] + H2O [cytosol] → ADP [cytosol] + Bilirubin monoglucuronide [extracellular space] + H+ [cytosol] + Phosphate [cytosol]. bilirubin monoglucuronide transport MDR, encoded by ABCC1.
- Bicarbonate [cytosol] + Prostaglandin E2 [extracellular space] ⇌ Bicarbonate [extracellular space] + Prostaglandin E2 [cytosol]. prostaglandin transport via bicarbonate countertransport, encoded by (SLCO4A1) or (SLCO2A1) or (SLCO3A1) or (SLCO1A2).
- Chloride [cytosol] + H+ [cytosol] + Bicarbonate [extracellular space] + Sodium [extracellular space] ⇌ Chloride [extracellular space] + H+ [extracellular space] + Bicarbonate [cytosol] + Sodium [cytosol]. bicarbonate transport (HCl/NaHCO3 exchange), encoded by (SLC4A8) or (SLC4A10).
- Chloride [extracellular space] + Glycine [extracellular space] + 3 Sodium [extracellular space] ⇌ Chloride [cytosol] + Glycine [cytosol] + 3 Sodium [cytosol]. glycine reversible transport via sodium and chloride symport (3:1:1), encoded by SLC6A5.
- Chloride [extracellular space] + Ammonium [extracellular space] ⇌ Chloride [cytosol] + Ammonium [cytosol]. K+-Cl- cotransporter (NH4+), encoded by (SLC12A4) or (SLC12A7) or (SLC12A6).
- 2 Chloride [extracellular space] + potassium [extracellular space] + Sodium [extracellular space] ⇌ 2 Chloride [cytosol] + potassium [cytosol] + Sodium [cytosol]. Na+-K+-Cl- cotransport, encoded by (SLC12A1) or (SLC12A2).
- Chloride [extracellular space] + potassium [extracellular space] ⇌ Chloride [cytosol] + potassium [cytosol]. K+-Cl- cotransport, encoded by (SLC12A7) or (SLC12A5) or (SLC12A6) or (SLC12A4).
- 2 Chloride [extracellular space] + Sodium [extracellular space] + Ammonium [extracellular space] ⇌ 2 Chloride [cytosol] + Sodium [cytosol] + Ammonium [cytosol]. Na+-K+-Cl- cotransport (NH4+), encoded by (SLC12A1) or (SLC12A2).
- Chloride [extracellular space] + Glycine [extracellular space] + 2 Sodium [extracellular space] ⇌ Chloride [cytosol] + Glycine [cytosol] + 2 Sodium [cytosol]. glycine reversible transport via sodium and chloride symport (2:1:1), encoded by (SLC6A9) or (SLC6A9).
- Chloride [cytosol] + Bicarbonate [extracellular space] ⇌ Chloride [extracellular space] + Bicarbonate [cytosol]. bicarbonate transport (Cl-/HCO3- exchange), encoded by (SLC4A2) or (SLC4A9) or (SLC4A1) or (SLC4A3) or (SLC4A3).
- Chloride [extracellular space] + 2 Iodide [cytosol] → Chloride [cytosol] + 2 Iodide [extracellular space]. chloride transport via iodide countertransport, encoded by SLC26A4.
- Chloride [cytosol] + 2 Sulfate [extracellular space] → Chloride [extracellular space] + 2 Sulfate [cytosol]. sulfate transport via chloride countertransport (2:1), encoded by (SLC26A6) or (SLC26A6) or (SLC26A6).
- 2 Chloride [extracellular space] + Formate [cytosol] → 2 Chloride [cytosol] + Formate [extracellular space]. chloride transport via formate countertransport (2:1), encoded by (SLC26A6) or (SLC26A6) or (SLC26A6).
- Chloride [extracellular space] + Sodium [extracellular space] → Chloride [cytosol] + Sodium [cytosol]. Na+-Cl- cotransport, encoded by SLC12A3.
- 2 Chloride [extracellular space] + hydroxide ion [cytosol] → 2 Chloride [cytosol] + hydroxide ion [extracellular space]. chloride transport via hydroxide countertransport (2:1), encoded by (SLC26A6) or (SLC26A6) or (SLC26A6).
- hydroxide ion [cytosol] + 5,6,7,8-Tetrahydrofolate [extracellular space] ⇌ hydroxide ion [extracellular space] + 5,6,7,8-Tetrahydrofolate [cytosol]. tetrahydrofolate transport via anion exchange, encoded by (SLC19A1) or (SLC19A1).
- 5-Formyltetrahydrofolate [extracellular space] + hydroxide ion [cytosol] ⇌ 5-Formyltetrahydrofolate [cytosol] + hydroxide ion [extracellular space]. 5-formyltetrahydrofolate transport via anion exchange, encoded by (SLC19A1) or (SLC19A1).
- 3 hydroxide ion [extracellular space] + Thiamin triphosphate [cytosol] → 3 hydroxide ion [cytosol] + Thiamin triphosphate [extracellular space]. Thiamine triphosphate transport in via anion antiport, encoded by (SLC19A1) or (SLC19A1).
- Folate [extracellular space] + hydroxide ion [cytosol] ⇌ Folate [cytosol] + hydroxide ion [extracellular space]. folate transport via anion exchange, encoded by (SLC19A1) or (SLC19A1).
- hydroxide ion [cytosol] + Thiamin monophosphate [extracellular space] ⇌ hydroxide ion [extracellular space] + Thiamin monophosphate [cytosol]. Thiamine monophosphate transport in via anion antiport, encoded by (SLC19A1) or (SLC19A1).
- 5-Methyltetrahydrofolate [extracellular space] + hydroxide ion [cytosol] ⇌ 5-Methyltetrahydrofolate [cytosol] + hydroxide ion [extracellular space]. 5-methyltetrahydrofolate transport via anion exchange, encoded by (SLC19A1) or (SLC19A1).
- 5-Methyltetrahydrofolate [extracellular space] ⇌ 5-Methyltetrahydrofolate [cytosol]. 5-Methyltetrahydrofolate transport via receptor binding and protolysis, encoded by (FOLR3) or (FOLR1) or (FOLR1) or (FOLR1) or (FOLR1) or (2351.1) or (FOLR1) or (FOLR1).
- Chloride [extracellular space] + 2 Bicarbonate [cytosol] → Chloride [cytosol] + 2 Bicarbonate [extracellular space]. chloride transport via bicarbonate countertransport, encoded by (SLC26A8) or (SLC26A4) or (SLC26A8) or (SLC26A9) or (SLC26A3) or (SLC26A9) or (SLC26A2) or (SLC26A7) or (SLC26A7).
- Bicarbonate [cytosol] + Leukotriene C4 [extracellular space] ⇌ Bicarbonate [extracellular space] + Leukotriene C4 [cytosol]. leukotriene C4 transport via bicarbonate countertransport, encoded by (SLCO1B1) or (SLCO1B3).
- estradiol glucuronide [extracellular space] + Bicarbonate [cytosol] ⇌ estradiol glucuronide [cytosol] + Bicarbonate [extracellular space]. estradiol glucuronide transport via bicarbonate countertransport, encoded by (SLCO1B3) or (SLCO4A1) or (SLCO1B1) or (SLCO1A2) or (SLCO1C1).
- ATP [cytosol] + estradiol glucuronide [cytosol] + H2O [cytosol] → ADP [cytosol] + estradiol glucuronide [extracellular space] + H+ [cytosol] + Phosphate [cytosol]. 17-beta-D-glucuronide transport (ATP-dependent), encoded by ABCC4.
- Estrone 3-sulfate [extracellular space] + Bicarbonate [cytosol] ⇌ Estrone 3-sulfate [cytosol] + Bicarbonate [extracellular space]. estrone 3-sulfate transport via bicarbonate countertransport, encoded by (SLCO3A1) or (SLCO1B3) or (SLCO4A1) or (SLCO1B1) or (SLCO1C1) or (SLCO1A2) or (SLCO2B1).
- Bilirubin beta-diglucuronide [extracellular space] + Bicarbonate [cytosol] ⇌ Bilirubin beta-diglucuronide [cytosol] + Bicarbonate [extracellular space]. bilirubin beta-diglucuronide transport via bicarbonate countertransport, encoded by SLCO1B1.
- ATP [cytosol] + Bilirubin beta-diglucuronide [cytosol] + H2O [cytosol] → ADP [cytosol] + Bilirubin beta-diglucuronide [extracellular space] + H+ [cytosol] + Phosphate [cytosol]. bilirubin beta-diglucuronide transport MDR, encoded by ABCC1.
- Cholate [extracellular space] + Bicarbonate [cytosol] ⇌ Cholate [cytosol] + Bicarbonate [extracellular space]. cholate transport via bicarbonate countertransport, encoded by (SLCO1A2) or (SLCO1B1).
- ATP [cytosol] + Cholate [cytosol] + H2O [cytosol] → ADP [cytosol] + Cholate [extracellular space] + H+ [cytosol] + Phosphate [cytosol]. ABC bile acid transporter, encoded by (ABCC3) or (ABCB11) or (ABCC3) or (ABCC3).
- Cholate [extracellular space] + 2 Sodium [extracellular space] → Cholate [cytosol] + 2 Sodium [cytosol]. cholate transport via sodium cotransport, encoded by (SLC10A1) or (SLC10A2).
- Bicarbonate [cytosol] + taurocholic acid [extracellular space] ⇌ Bicarbonate [extracellular space] + taurocholic acid [cytosol]. taurocholate transport via bicarbonate countertransport, encoded by (SLCO4A1) or (SLCO1A2) or (SLCO1B3) or (SLCO1B1).
- 2 Bicarbonate [extracellular space] + Sodium [extracellular space] ⇌ 2 Bicarbonate [cytosol] + Sodium [cytosol]. bicarbonate transport (Na/HCO3 1:2 cotransport), encoded by (SLC4A5) or (SLC4A4) or (SLC4A5) or (SLC4A5) or (SLC4A5).
- 2 Bicarbonate [cytosol] + Oxalate [extracellular space] → 2 Bicarbonate [extracellular space] + Oxalate [cytosol]. oxalate transport via bicarbonate countertransport, encoded by (SLC26A2) or (SLC26A1) or (SLC26A1) or (SLC26A1) or (SLC26A3).
- Bicarbonate [extracellular space] + Sodium [extracellular space] ⇌ Bicarbonate [cytosol] + Sodium [cytosol]. bicarbonate transport (Na/HCO3 cotransport), encoded by SLC4A7.
- 2 Chloride [extracellular space] + Bicarbonate [cytosol] → 2 Chloride [cytosol] + Bicarbonate [extracellular space]. chloride transport via bicarbonate countertransport (2:1), encoded by (SLC26A6) or (SLC26A6) or (SLC26A6).
- Bilirubin [extracellular space] + Bicarbonate [cytosol] ⇌ Bilirubin [cytosol] + Bicarbonate [extracellular space]. bilirubin transport via bicarbonate countertransport, encoded by SLCO1B1.
- Dehydroepiandrosterone sulfate [extracellular space] + Bicarbonate [cytosol] ⇌ Dehydroepiandrosterone sulfate [cytosol] + Bicarbonate [extracellular space]. dehydroepiandrosterone sulfate transport via bicarbonate countertransport, encoded by (SLCO2B1) or (SLCO1A2) or (SLCO1B3) or (SLCO1B1).
- Dehydroepiandrosterone sulfate [endoplasmic reticulum] ⇌ Dehydroepiandrosterone sulfate [cytosol]. dheas intracellular transport, no gene assigned.
- 3 Bicarbonate [extracellular space] + Sodium [extracellular space] ⇌ 3 Bicarbonate [cytosol] + Sodium [cytosol]. bicarbonate transport (Na/HCO3 1:3 cotransport), encoded by (SLC4A5) or (SLC4A4) or (SLC4A5) or (SLC4A5) or (SLC4A5).
- 2 Bicarbonate [cytosol] + Sulfate [extracellular space] → 2 Bicarbonate [extracellular space] + Sulfate [cytosol]. sulfate transport via bicarbonate countertransport, encoded by (SLC26A7) or (SLC26A9) or (SLC26A2) or (SLC26A7) or (SLC26A8) or (SLC26A11) or (SLC26A1) or (SLC26A8) or (SLC26A1) or (SLC26A1) or (SLC26A9) or (SLC26A3).
- Bicarbonate [cytosol] + Prostaglandin D2 [extracellular space] ⇌ Bicarbonate [extracellular space] + Prostaglandin D2 [cytosol]. prostaglandin transport via bicarbonate countertransport, encoded by SLCO2A1.
- 2 Sodium [extracellular space] + Sulfate [extracellular space] ⇌ 2 Sodium [cytosol] + Sulfate [cytosol]. sulfate transport via sodium symport, encoded by SLC13A4.
- 3 Sodium [extracellular space] + Sulfate [extracellular space] ⇌ 3 Sodium [cytosol] + Sulfate [cytosol]. sulfate transport via sodium symport, encoded by SLC13A1.
- 2 Chloride [extracellular space] + Oxalate [cytosol] → 2 Chloride [cytosol] + Oxalate [extracellular space]. chloride transport via oxalate countertransport (2:1), encoded by (SLC26A6) or (SLC26A6) or (SLC26A6).
- Oxalate [cytosol] + 2 Sulfate [extracellular space] → Oxalate [extracellular space] + 2 Sulfate [cytosol]. sulfate transport via oxalate countertransport (2:1), encoded by (SLC26A6) or (SLC26A6) or (SLC26A6).
- ATP [cytosol] + H2O [cytosol] + taurocholic acid [cytosol] → ADP [cytosol] + H+ [cytosol] + Phosphate [cytosol] + taurocholic acid [extracellular space]. ABC bile acid transporter, encoded by (ABCC3) or (ABCB11) or (ABCC3) or (ABCC3).
- 2 Sodium [extracellular space] + taurocholic acid [extracellular space] → 2 Sodium [cytosol] + taurocholic acid [cytosol]. taurocholate transport via sodium cotransport, encoded by (SLC10A1) or (SLC10A2).
- taurocholic acid [extracellular space] ⇌ taurocholic acid [cytosol]. bile acid intracellular transport, no gene assigned.
- Chloride [extracellular space] + 2 Formate [cytosol] → Chloride [cytosol] + 2 Formate [extracellular space]. chloride transport via formate countertransport, encoded by SLC26A4.
- Iodide [extracellular space] + 2 Sodium [extracellular space] ⇌ Iodide [cytosol] + 2 Sodium [cytosol]. Na+ / iodide cotransport, encoded by SLC5A5.
- Iodide [extracellular space] ⇌ Iodide [cytosol]. Iodide uniport, encoded by SLC5A8.
- D-Alanine [extracellular space] + Glycine [cytosol] ⇌ D-Alanine [cytosol] + Glycine [extracellular space]. D-alanine/glycine reversible exchange, encoded by (SLC7A10) and (SLC3A2).
- D-Alanine [extracellular space] + L-Glutamine [cytosol] ⇌ D-Alanine [cytosol] + L-Glutamine [extracellular space]. L-alanine/glutamine reversible exchange, encoded by (SLC7A10) and (SLC3A2).
- D-Alanine [extracellular space] + H+ [extracellular space] ⇌ D-Alanine [cytosol] + H+ [cytosol]. D-alanine transport via proton symport, encoded by SLC36A1.
- L-Asparagine [cytosol] + L-Glutamine [extracellular space] + Sodium [extracellular space] → L-Asparagine [extracellular space] + L-Glutamine [cytosol] + Sodium [cytosol]. L-glutamine/L-asparagine Na-dependent exchange (Gln-L in), encoded by SLC1A5.
- L-Asparagine [extracellular space] + L-Cysteine [cytosol] + Sodium [extracellular space] → L-Asparagine [cytosol] + L-Cysteine [extracellular space] + Sodium [cytosol]. L-cysteine/L-asparagine Na-dependent exchange (Asn-L in), encoded by SLC1A5.
- L-Asparagine [cytosol] + Sodium [extracellular space] + L-Serine [extracellular space] → L-Asparagine [extracellular space] + Sodium [cytosol] + L-Serine [cytosol]. L-serine/L-asparagine Na-dependent exchange (Ser-L in), encoded by SLC1A5.
- L-Alanine [cytosol] + L-Asparagine [extracellular space] + Sodium [extracellular space] → L-Alanine [extracellular space] + L-Asparagine [cytosol] + Sodium [cytosol]. L-alanine/L-asparagine Na-dependent exchange (Asn-L in), encoded by SLC1A5.
- L-Alanine [extracellular space] + Glycine [cytosol] ⇌ L-Alanine [cytosol] + Glycine [extracellular space]. L-alanine/glycine reversible exchange, encoded by (SLC7A10) and (SLC3A2).
- L-Alanine [cytosol] + Sodium [extracellular space] + L-Threonine [extracellular space] → L-Alanine [extracellular space] + Sodium [cytosol] + L-Threonine [cytosol]. L-alanine/L-threonine Na-dependent exchange (Thr-L in), encoded by (SLC1A4) or (SLC1A5).
- L-Alanine [extracellular space] + Sodium [extracellular space] → L-Alanine [cytosol] + Sodium [cytosol]. Alanine-Sodium symporter, encoded by (SLC7A2) or (SLC38A1) or (SLC6A14) or (SLC38A2) or (SLC7A3) or (SLC38A4) or (SLC7A1).
- L-Alanine [cytosol] + L-Glutamine [extracellular space] + Sodium [extracellular space] → L-Alanine [extracellular space] + L-Glutamine [cytosol] + Sodium [cytosol]. L-alanine/L-glutamine Na-dependent exchange (Gln-L in), encoded by SLC1A5.
- L-Alanine [extracellular space] + Sodium [extracellular space] + L-Threonine [cytosol] → L-Alanine [cytosol] + Sodium [cytosol] + L-Threonine [extracellular space]. L-alanine/L-threonine Na-dependent exchange (Ala-L in), encoded by (SLC1A4) or (SLC1A5).
- L-Alanine [extracellular space] + H+ [extracellular space] ⇌ L-Alanine [cytosol] + H+ [cytosol]. L-alanine reversible transport via proton symport, encoded by SLC36A1.
- L-Alanine [extracellular space] + H+ [cytosol] + 2 Sodium [extracellular space] ⇌ L-Alanine [cytosol] + H+ [extracellular space] + 2 Sodium [cytosol]. Alanine transport (Na, H coupled), encoded by (SLC38A5) or (SLC38A3).
- L-Alanine [extracellular space] + L-Glutamine [cytosol] ⇌ L-Alanine [cytosol] + L-Glutamine [extracellular space]. L-alanine/glutamine reversible exchange, encoded by (SLC3A2) and (SLC7A10).
- L-Alanine [cytosol] + L-Cysteine [extracellular space] + Sodium [extracellular space] → L-Alanine [extracellular space] + L-Cysteine [cytosol] + Sodium [cytosol]. L-alanine/L-cysteine Na-dependent exchange (Cys-L in), encoded by (SLC1A4) or (SLC1A5).
- L-Alanine [extracellular space] + Sodium [extracellular space] + L-Serine [cytosol] → L-Alanine [cytosol] + Sodium [cytosol] + L-Serine [extracellular space]. L-alanine/L-serine Na-dependent exchange (Ala-L in), encoded by (SLC1A4) or (SLC1A5).
- L-Alanine [cytosol] + Sodium [extracellular space] + L-Serine [extracellular space] → L-Alanine [extracellular space] + Sodium [cytosol] + L-Serine [cytosol]. L-alanine/L-serine Na-dependent exchange (Ser-L in), encoded by (SLC1A4) or (SLC1A5).
- L-Alanine [extracellular space] + L-Asparagine [cytosol] + Sodium [extracellular space] → L-Alanine [cytosol] + L-Asparagine [extracellular space] + Sodium [cytosol]. L-alanine/L-asparagine Na-dependent exchange (Ala-L in), encoded by SLC1A5.
- L-Asparagine [extracellular space] + Sodium [extracellular space] → L-Asparagine [cytosol] + Sodium [cytosol]. L-asparagine transport in via sodium symport, encoded by (SLC38A1) or (SLC6A14) or (SLC38A2) or (SLC38A4).
- L-Asparagine [cytosol] + Sodium [extracellular space] + L-Threonine [extracellular space] → L-Asparagine [extracellular space] + Sodium [cytosol] + L-Threonine [cytosol]. L-threonine/L-asparagine Na-dependent exchange (Thr-L in), encoded by SLC1A5.
- L-Asparagine [extracellular space] + Sodium [extracellular space] + L-Threonine [cytosol] → L-Asparagine [cytosol] + Sodium [cytosol] + L-Threonine [extracellular space]. L-threonine/L-asparagine Na-dependent exchange (Asn-L in), encoded by SLC1A5.
- L-Asparagine [cytosol] + L-Cysteine [extracellular space] + Sodium [extracellular space] → L-Asparagine [extracellular space] + L-Cysteine [cytosol] + Sodium [cytosol]. L-cysteine/L-asparagine Na-dependent exchange (Cys-L in), encoded by SLC1A5.
- L-Asparagine [extracellular space] + H+ [cytosol] + 2 Sodium [extracellular space] ⇌ L-Asparagine [cytosol] + H+ [extracellular space] + 2 Sodium [cytosol]. Asparagine transport (Na, H coupled), encoded by (SLC38A5) or (SLC38A3).
- L-Asparagine [extracellular space] + Sodium [extracellular space] + L-Serine [cytosol] → L-Asparagine [cytosol] + Sodium [cytosol] + L-Serine [extracellular space]. L-serine/L-asparagine Na-dependent exchange (Asn-L in), encoded by SLC1A5.
- L-Cysteine [cytosol] + Sodium [extracellular space] + L-Serine [extracellular space] → L-Cysteine [extracellular space] + Sodium [cytosol] + L-Serine [cytosol]. L-serine/L-cysteine Na-dependent exchange (Ser-L in), encoded by (SLC1A4) or (SLC1A5).
- L-Cysteine [extracellular space] + Sodium [extracellular space] → L-Cysteine [cytosol] + Sodium [cytosol]. L-cysteine reversible transport via sodium symport, encoded by SLC6A14.
- L-Cysteine [extracellular space] + L-Glutamine [cytosol] ⇌ L-Cysteine [cytosol] + L-Glutamine [extracellular space]. L-cysteine/L-glutamine reversible exchanger, encoded by (SLC3A2) and (SLC7A10).
- L-Cysteine [cytosol] + L-Glutamine [extracellular space] + Sodium [extracellular space] → L-Cysteine [extracellular space] + L-Glutamine [cytosol] + Sodium [cytosol]. L-cysteine/L-glutamine Na-dependent exchange (Gln-L in), encoded by SLC1A5.
- L-Cysteine [extracellular space] + Sodium [extracellular space] + L-Threonine [cytosol] → L-Cysteine [cytosol] + Sodium [cytosol] + L-Threonine [extracellular space]. L-cysteine/L-threonine Na-dependent exchange (Cys-L in), encoded by (SLC1A4) or (SLC1A5).
- L-Cysteine [cytosol] + Sodium [extracellular space] + L-Threonine [extracellular space] → L-Cysteine [extracellular space] + Sodium [cytosol] + L-Threonine [cytosol]. L-cysteine/L-threonine Na-dependent exchange (Thr-L in), encoded by (SLC1A4) or (SLC1A5).
- L-Cysteine [extracellular space] + Sodium [extracellular space] + L-Serine [cytosol] → L-Cysteine [cytosol] + Sodium [cytosol] + L-Serine [extracellular space]. L-serine/L-cysteine Na-dependent exchange (Cys-L in), encoded by (SLC1A4) or (SLC1A5).
- L-Cysteine [cytosol] + Glycine [extracellular space] ⇌ L-Cysteine [extracellular space] + Glycine [cytosol]. L-cysteine/glycine reversible exchanger, encoded by (SLC7A10) and (SLC3A2).
- L-Cysteine [extracellular space] + L-Glutamine [cytosol] + Sodium [extracellular space] → L-Cysteine [cytosol] + L-Glutamine [extracellular space] + Sodium [cytosol]. L-cysteine/L-glutamine Na-dependent exchange (Cys-L in), encoded by SLC1A5.
- L-Cysteine [cytosol] + Glycine [extracellular space] ⇌ L-Cysteine [extracellular space] + Glycine [cytosol]. L-cysteine/glycine exchanger, encoded by (SLC3A2) and (SLC7A8) or (SLC3A2) and (SLC7A8).
- L-Cysteine [extracellular space] ⇌ L-Cysteine [cytosol]. L-cysteine transport via diffusion (extracellular to cytosol), encoded by SLC43A2.
- L-Alanine [extracellular space] + L-Cysteine [cytosol] + Sodium [extracellular space] → L-Alanine [cytosol] + L-Cysteine [extracellular space] + Sodium [cytosol]. L-alanine/L-cysteine Na-dependent exchange (Ala-L in), encoded by (SLC1A4) or (SLC1A5).
- Glycine [cytosol] + L-Threonine [extracellular space] ⇌ Glycine [extracellular space] + L-Threonine [cytosol]. L-threonine/glycine reversible exchange, encoded by (SLC7A10) and (SLC3A2).
- Glycine [extracellular space] + Sodium [extracellular space] → Glycine [cytosol] + Sodium [cytosol]. glycine transport via sodium symport, encoded by (SLC38A1) or (SLC6A14) or (SLC38A2) or (SLC38A4).
- Glycine [cytosol] + L-Serine [extracellular space] ⇌ Glycine [extracellular space] + L-Serine [cytosol]. L-Serine/Glycine reversible exchange, encoded by (SLC7A10) and (SLC3A2).
- Glycine [cytosol] + D-Serine [extracellular space] ⇌ Glycine [extracellular space] + D-Serine [cytosol]. D-Serine/Glycine reversible exchange, encoded by (SLC7A10) and (SLC3A2).
- Glycine [extracellular space] + H+ [extracellular space] ⇌ Glycine [cytosol] + H+ [cytosol]. glycine reversible transport via proton symport, encoded by SLC36A1.
- ATP [cytosol] + 3 Glycine [cytosol] + H2O [cytosol] → ADP [cytosol] + 3 Glycine [extracellular space] + H+ [cytosol] + Phosphate [cytosol]. Glycine secretion via secretory vesicle (ATP driven), encoded by SLC32A1.
- L-Glutamine [cytosol] + D-Serine [extracellular space] ⇌ L-Glutamine [extracellular space] + D-Serine [cytosol]. D-Serine/Glutamine reversible exchange, encoded by (SLC7A10) and (SLC3A2).
- L-Glutamine [extracellular space] + Sodium [extracellular space] → L-Glutamine [cytosol] + Sodium [cytosol]. L-glutamine reversible transport via sodium symport, encoded by (SLC38A1) or (SLC6A14) or (SLC38A2) or (SLC38A4).
- L-Glutamine [extracellular space] + H+ [cytosol] + 2 Sodium [extracellular space] ⇌ L-Glutamine [cytosol] + H+ [extracellular space] + 2 Sodium [cytosol]. Glutamine transport (Na, H coupled), encoded by (SLC38A5) or (SLC38A3).
- L-Glutamine [cytosol] + L-Serine [extracellular space] ⇌ L-Glutamine [extracellular space] + L-Serine [cytosol]. L-Serine/Glutamine reversible exchange, encoded by (SLC7A10) and (SLC3A2).
- L-Glutamine [extracellular space] + Sodium [extracellular space] + L-Threonine [cytosol] → L-Glutamine [cytosol] + Sodium [cytosol] + L-Threonine [extracellular space]. L-threonine/L-glutamine Na-dependent exchange (Gln-L in), encoded by SLC1A5.
- L-Glutamine [cytosol] + Sodium [extracellular space] + L-Threonine [extracellular space] → L-Glutamine [extracellular space] + Sodium [cytosol] + L-Threonine [cytosol]. L-threonine/L-glutamine Na-dependent exchange (Thr-L in), encoded by SLC1A5.
- L-Glutamine [extracellular space] + Sodium [extracellular space] + L-Serine [cytosol] → L-Glutamine [cytosol] + Sodium [cytosol] + L-Serine [extracellular space]. L-serine/L-glutamine Na-dependent exchange (Gln-L in), encoded by SLC1A5.
- L-Glutamine [cytosol] + Sodium [extracellular space] + L-Serine [extracellular space] → L-Glutamine [extracellular space] + Sodium [cytosol] + L-Serine [cytosol]. L-serine/L-glutamine Na-dependent exchange (Ser-L in), encoded by SLC1A5.
- L-Glutamine [cytosol] + L-Threonine [extracellular space] ⇌ L-Glutamine [extracellular space] + L-Threonine [cytosol]. L-threonine/glycine reversible exchange, encoded by (SLC7A10) and (SLC3A2).
- Sodium [extracellular space] + L-Serine [extracellular space] + L-Threonine [cytosol] → Sodium [cytosol] + L-Serine [cytosol] + L-Threonine [extracellular space]. L-serine/L-threonine Na-dependent exchange (Ser-L in), encoded by (SLC1A4) or (SLC1A5).
- Sodium [extracellular space] + L-Serine [cytosol] + L-Threonine [extracellular space] → Sodium [cytosol] + L-Serine [extracellular space] + L-Threonine [cytosol]. L-serine/L-threonine Na-dependent exchange (Thr-L in), encoded by (SLC1A4) or (SLC1A5).
- Sodium [extracellular space] + L-Serine [extracellular space] → Sodium [cytosol] + L-Serine [cytosol]. L-serine via sodium symport, encoded by (SLC38A1) or (SLC6A14) or (SLC38A2) or (SLC38A4).
- L-Cystine [extracellular space] + L-Serine [cytosol] → L-Cystine [cytosol] + L-Serine [extracellular space]. L-cystine/glycine exchanger (cystine in), encoded by SLC3A1 and SLC7A9.
- H+ [cytosol] + 2 Sodium [extracellular space] + L-Serine [extracellular space] ⇌ H+ [extracellular space] + 2 Sodium [cytosol] + L-Serine [cytosol]. Serine transport (Na, H coupled), encoded by SLC38A5.
- L-Lysine [cytosol] + Sodium [extracellular space] + L-Serine [extracellular space] → L-Lysine [extracellular space] + Sodium [cytosol] + L-Serine [cytosol]. Serine/Lysine Na-dependent exchange (Ser in), encoded by SLC7A7 and SLC3A1.
- L-Lysine [extracellular space] → L-Lysine [cytosol]. L-lysine transport via diffusion (extracellular to cytosol), encoded by (SLC7A3) or (SLC38A4) or (SLC7A2) or (SLC7A1).
- L-Arginine [extracellular space] + L-Lysine [cytosol] → L-Arginine [cytosol] + L-Lysine [extracellular space]. Arginine/Lysine exchanger (Arg in), encoded by SLC7A6 and SLC3A2.
- L-Lysine [extracellular space] + Sodium [extracellular space] → L-Lysine [cytosol] + Sodium [cytosol]. L-lysine transport in via sodium symport, encoded by (SLC6A14) or (SLC22A5).
- Sodium [extracellular space] + L-Threonine [extracellular space] → Sodium [cytosol] + L-Threonine [cytosol]. L-threonine  via sodium symport, encoded by (SLC6A14) or (SLC38A1) or (SLC38A2).
- L-Asparagine [extracellular space] + L-Glutamine [cytosol] + Sodium [extracellular space] → L-Asparagine [cytosol] + L-Glutamine [extracellular space] + Sodium [cytosol]. L-glutamine/L-asparagine Na-dependent exchange (Asn-L in), encoded by SLC1A5.
- L-Alanine [extracellular space] + L-Glutamine [cytosol] + Sodium [extracellular space] → L-Alanine [cytosol] + L-Glutamine [extracellular space] + Sodium [cytosol]. L-alanine/L-glutamine Na-dependent exchange (Ala-L in), encoded by SLC1A5.
- L-Glutamate [extracellular space] + H+ [extracellular space] + potassium [cytosol] + 3 Sodium [extracellular space] → L-Glutamate [cytosol] + H+ [cytosol] + potassium [extracellular space] + 3 Sodium [cytosol]. Glutamate transport via Na, H symport and K antiport, encoded by (SLC1A6) or (SLC1A1) or (SLC1A3) or (SLC1A2) or (SLC1A7).
- ATP [cytosol] + L-Glutamate [cytosol] + H2O [cytosol] → ADP [cytosol] + L-Glutamate [extracellular space] + H+ [cytosol] + Phosphate [cytosol]. L-glutamate secretion via secretory vesicle (ATP driven) (EC 3.6.3.21), encoded by (SLC17A6) or (SLC17A8) or (SLC17A7).
- L-Cystine [extracellular space] + L-Glutamate [cytosol] → L-Cystine [cytosol] + L-Glutamate [extracellular space]. L-cystine/L-glutamate exchanger, encoded by SLC7A11 and SLC3A2.

Subsystem: Transport, Extracellular